One subsystem of blankName (saracardoso/Metabolic_Models), a genome-scale metabolic model of Homo sapiens: 4034 reactions and 586 genes (part 8 of 22).

1113. MAR05447
   aspartate [extracellular] + H+ [extracellular] + K+ [cytosol] + 3 Na+ [extracellular] -> aspartate [cytosol] + H+ [cytosol] + K+ [extracellular] + 3 Na+ [cytosol]
   Genes: SLC1A3 or SLC1A6 or SLC1A1 or SLC1A2 or SLC1A7
   Evidence: PMID 14530974
   MetaNetX MNXR96108 Closed in the default model.

1114. Aspartate Intake by System Asct-1 Transporter
   aspartate [extracellular] + Na+ [extracellular] + proline [cytosol] -> aspartate [cytosol] + Na+ [cytosol] + proline [extracellular]
   Genes: SLC1A4
   Evidence: PMID 14502423, 11824937
   MetaNetX MNXR96096

1115. MAR08938
   2 Na+ [extracellular] + proline [extracellular] -> 2 Na+ [cytosol] + proline [cytosol]
   Genes: SLC6A7 Closed in the default model.

1116. MAR05125
   proline [cytosol] + H+ [inner mitochondria] -> H+ [mitochondria] + proline [mitochondria]
   Evidence: PMID 11004451
   MetaNetX MNXR103213 Closed in the default model.

1117. MAR05126
   proline [mitochondria] + H+ [inner mitochondria] -> H+ [mitochondria] + proline [cytosol]
   MetaNetX MNXR103213 Closed in the default model.

1118. Transport of L-Proline   via Proton Symport, Reversible, Lysosomal, EC 1.14.11.2
   H+ [lysosome] + proline [lysosome] <-> H+ [cytosol] + proline [cytosol]
   Genes: SLC36A1
   Evidence: PMID 11390972, 11959859
   MetaNetX MNXR103211

1119. Transport of L-Proline, Mitochondrial, EC 1.5.99.8
   proline [cytosol] -> proline [mitochondria]
   MetaNetX MNXR103213 Closed in the default model.

1120. Glutamate Intake by System Asct-1 Transporter
   glutamate [extracellular] + Na+ [extracellular] + proline [cytosol] -> glutamate [cytosol] + Na+ [cytosol] + proline [extracellular]
   Genes: SLC1A4
   Evidence: PMID 14502423, 11824937
   MetaNetX MNXR100286

1121. MAR05122
   glutamate [cytosol] + H+ [cytosol] -> glutamate [mitochondria] + H+ [mitochondria]
   Genes: SLC25A22 or SLC25A18
   Evidence: PMID 14598172, 8132483
   MetaNetX MNXR100300 Closed in the default model.

1122. MAR08888
   glutamate [cytosol] -> glutamate [endoplasmic reticulum]
   MetaNetX MNXR100301 Closed in the default model.

1123. Orotate-Glutamate Antiport, EC 3.1.1.31
   glutamate [cytosol] + orotate [extracellular] -> glutamate [extracellular] + orotate [cytosol]
   Genes: SLC22A7
   MetaNetX MNXR102228 Closed in the default model.

1124. Glutamate Transport by B0At3
   chloride [extracellular] + glutamate [extracellular] + Na+ [extracellular] -> chloride [cytosol] + glutamate [cytosol] + Na+ [cytosol]
   Genes: CLTRN and SLC6A18 Closed in the default model.

1125. MAR04875
   orotate [cytosol] <-> orotate [extracellular]
   Evidence: PMID 7419607
   MetaNetX MNXR102230

1126. Orotate Transporter
   H+ [extracellular] + orotate [extracellular] -> H+ [cytosol] + orotate [cytosol]
   Evidence: PMID 21749716
   MetaNetX MNXR102227 Closed in the default model.

1127. MAR09617
   chloride [extracellular] + Na+ [extracellular] + proline [extracellular] -> chloride [cytosol] + Na+ [cytosol] + proline [cytosol]
   Genes: SLC6A7 Closed in the default model.

1128. Transport of L-Proline by the Apical Imino Amino Acid Transporters
   chloride [extracellular] + 2 Na+ [extracellular] + proline [extracellular] -> chloride [cytosol] + 2 Na+ [cytosol] + proline [cytosol]
   Genes: CLTRN and SLC6A20
   Evidence: PMID 19657969, 15632147, 18195088, 18400692
   MetaNetX MNXR103192 Closed in the default model.

1129. MAR05951
   ornithine [extracellular] + valine [cytosol] -> ornithine [cytosol] + valine [extracellular]
   Genes: SLC7A9 and SLC7A6 and SLC3A1
   Evidence: PMID 14770309, 14770310
   MetaNetX MNXR105945 Closed in the default model.

1130. MAR05314
   Na+ [extracellular] + valine [extracellular] -> Na+ [cytosol] + valine [cytosol]
   Genes: SLC6A15 or SLC6A19 or SLC6A14
   Evidence: PMID 12930836, 17322374
   MetaNetX MNXR105189

1131. MAR05089
   valine [cytosol] -> valine [extracellular]
   Genes: (SLC7A8 and SLC3A2) or SLC7A2 or SLC7A5 or SLC36A1 or SLC7A1 or SLC43A1 or SLC7A7 or SLC7A3 or SLC43A2
   Evidence: PMID 12930836, 16288981, 911815, 10049700, 10574970, 11389679, 11557028, 11564694, 12824232, 14574404
   MetaNetX MNXR105190 Closed in the default model.

1132. MAR05529
   tryptophan [cytosol] + valine [extracellular] <-> tryptophan [extracellular] + valine [cytosol]
   Genes: SLC7A5 or ABCA1
   Evidence: PMID 14770309, 14770310
   MetaNetX MNXR105567

1133. MAR05317
   Na+ [extracellular] + tryptophan [extracellular] -> Na+ [cytosol] + tryptophan [cytosol]
   Genes: SLC6A19 or SLC6A14
   MetaNetX MNXR104951

1134. MAR05080
   tryptophan [cytosol] -> tryptophan [extracellular]
   Genes: (SLC7A8 and SLC3A2) or SLC7A2 or SLC7A5 or SLC16A10 or SLC36A1 or SLC7A1 or SLC43A1 or SLC7A7 or SLC7A3 or SLC43A2
   Evidence: PMID 12930836, 16288981, 911815, 10049700, 10574970, 11389679, 11557028, 11564694, 12824232, 14574404
   MetaNetX MNXR104949 Closed in the default model.

1135. MAR05524
   tryptophan [cytosol] + tyrosine [extracellular] <-> tryptophan [extracellular] + tyrosine [cytosol]
   Genes: SLC7A5
   Evidence: PMID 14770309, 14770310
   MetaNetX MNXR105562

1136. MAR05530
   threonine [cytosol] + tryptophan [extracellular] <-> threonine [extracellular] + tryptophan [cytosol]
   Genes: SLC7A5 or ABCA1
   Evidence: PMID 14770309, 14770310
   MetaNetX MNXR105568

1137. MAR05091
   threonine [extracellular] -> threonine [cytosol]
   Genes: (SLC7A8 and SLC3A2) or SLC7A2 or SLC7A5 or SLC36A1 or SLC7A10 or SLC7A1 or SLC43A1 or SLC7A7 or SLC7A3 or SLC43A2
   Evidence: PMID 12930836, 16288981, 911815, 10049700, 10574970, 11389679, 11557028, 11564694, 12824232, 14574404
   MetaNetX MNXR104852 Closed in the default model.

1138. MAR05547
   threonine [cytosol] + tyrosine [extracellular] -> threonine [extracellular] + tyrosine [cytosol]
   Genes: SLC7A5 or SLC4A5
   Evidence: PMID 14770309, 14770310
   MetaNetX MNXR105578 Closed in the default model.

1139. MAR05326
   Na+ [extracellular] + threonine [extracellular] -> Na+ [cytosol] + threonine [cytosol]
   Genes: SLC6A15 or SLC38A1 or SLC38A2 or SLC38A4 or SLC6A14
   Evidence: PMID 12845534, 10823827, 11452978, 15632147
   MetaNetX MNXR104842

1140. MAR05572
   threonine [cytosol] + valine [extracellular] <-> threonine [extracellular] + valine [cytosol]
   Genes: SLC7A5
   Evidence: PMID 14770309, 14770310
   MetaNetX MNXR105601

1141. MAR05785
   Na+ [extracellular] + serine [cytosol] + threonine [extracellular] -> Na+ [cytosol] + serine [extracellular] + threonine [cytosol]
   Genes: SLC7A6 or SLC1A5 or SLC1A4
   Evidence: PMID 14770309, 14770310
   MetaNetX MNXR104847

1142. MAR05643
   Na+ [extracellular] + serine [extracellular] + valine [cytosol] -> Na+ [cytosol] + serine [cytosol] + valine [extracellular]
   Genes: SLC7A6 or SLC7A5
   Evidence: PMID 14770309, 14770310
   MetaNetX MNXR105656

1143. MAR05770
   Na+ [extracellular] + serine [cytosol] + valine [extracellular] -> Na+ [cytosol] + serine [extracellular] + valine [cytosol]
   Genes: SLC7A6
   Evidence: PMID 14770309, 14770310
   MetaNetX MNXR105772

1144. MAR05644
   Na+ [extracellular] + serine [extracellular] + threonine [cytosol] -> Na+ [cytosol] + serine [cytosol] + threonine [extracellular]
   Genes: SLC7A6 or SLC1A5 or SLC1A4
   Evidence: PMID 14770309, 14770310
   MetaNetX MNXR104349

1145. MAR08687
   cystine [extracellular] + serine [cytosol] -> cystine [cytosol] + serine [extracellular]
   Genes: SLC7A9 and SLC7A6 and SLC3A1
   MetaNetX MNXR97039 Closed in the default model.

1146. MAR06374
   H+ [extracellular] + serine [extracellular] -> H+ [cytosol] + serine [cytosol]
   Genes: SLC36A1 or SLC36A4 or SLC36A3 or SLC36A2
   Evidence: PMID 12748860
   MetaNetX MNXR104352 Closed in the default model.

1147. MAR05114
   serine [cytosol] -> serine [mitochondria]
   Genes: SFXN1 or SFXN3
   Evidence: PMID 30442778
   MetaNetX MNXR104354

1148. MAR04468
   serine [cytosol] -> serine [peroxisome]
   MetaNetX MNXR104354 Closed in the default model.

1149. MAR06375
   Na+ [extracellular] + serine [extracellular] -> Na+ [cytosol] + serine [cytosol]
   Genes: SLC6A15 or SLC38A1 or SLC38A2 or SLC38A4 or SLC6A19 or SLC6A14
   Evidence: PMID 12845534, 10823827, 11452978, 15632147
   MetaNetX MNXR104346

1150. MAR06381
   H+ [cytosol] + Na+ [extracellular] + serine [extracellular] -> H+ [extracellular] + Na+ [cytosol] + serine [cytosol]
   Genes: SLC38A5 or SLC38A1 or SLC38A2 or SLC38A4 or SLC6A14
   Evidence: PMID 12845534
   MetaNetX MNXR104346

1151. MAR08735
   H+ [cytosol] + 2 Na+ [extracellular] + serine [extracellular] -> H+ [extracellular] + 2 Na+ [cytosol] + serine [cytosol]
   Genes: SLC38A5
   MetaNetX MNXR104353

1152. MAR09600
   chloride [extracellular] + 2 Na+ [extracellular] + serine [extracellular] -> chloride [cytosol] + 2 Na+ [cytosol] + serine [cytosol]
   Genes: SLC6A9 or SLC6A14 Closed in the default model.

1153. Serine Transport by B0At3
   chloride [extracellular] + Na+ [extracellular] + serine [extracellular] -> chloride [cytosol] + Na+ [cytosol] + serine [cytosol]
   Genes: CLTRN and SLC6A18 Closed in the default model.

1154. MAR05787
   Na+ [extracellular] + threonine [extracellular] + tryptophan [cytosol] -> Na+ [cytosol] + threonine [cytosol] + tryptophan [extracellular]
   Genes: SLC7A6
   Evidence: PMID 14770309, 14770310
   MetaNetX MNXR105786

1155. MAR05674
   Na+ [extracellular] + threonine [cytosol] + tryptophan [extracellular] -> Na+ [cytosol] + threonine [extracellular] + tryptophan [cytosol]
   Genes: SLC7A6 or SLC7A5
   Evidence: PMID 14770309, 14770310
   MetaNetX MNXR105686

1156. MAR05789
   Na+ [extracellular] + threonine [extracellular] + tyrosine [cytosol] -> Na+ [cytosol] + threonine [cytosol] + tyrosine [extracellular]
   Genes: SLC7A6
   Evidence: PMID 14770309, 14770310
   MetaNetX MNXR105788

1157. MAR05704
   Na+ [extracellular] + threonine [cytosol] + tyrosine [extracellular] -> Na+ [cytosol] + threonine [extracellular] + tyrosine [cytosol]
   Genes: SLC7A6
   Evidence: PMID 14770309, 14770310
   MetaNetX MNXR105716

1158. MAR05794
   Na+ [extracellular] + threonine [extracellular] + valine [cytosol] -> Na+ [cytosol] + threonine [cytosol] + valine [extracellular]
   Genes: SLC7A6
   Evidence: PMID 14770309, 14770310
   MetaNetX MNXR105791

1159. MAR05779
   Na+ [extracellular] + threonine [cytosol] + valine [extracellular] -> Na+ [cytosol] + threonine [extracellular] + valine [cytosol]
   Genes: SLC7A6
   Evidence: PMID 14770309, 14770310
   MetaNetX MNXR105781

1160. Transport of L-Threonine by Atb0 Transporter
   chloride [extracellular] + 2 Na+ [extracellular] + threonine [extracellular] -> chloride [cytosol] + 2 Na+ [cytosol] + threonine [cytosol]
   Genes: SLC6A14
   Evidence: PMID 18195088
   MetaNetX MNXR104837

1161. MAR05952
   ornithine [extracellular] + threonine [cytosol] -> ornithine [cytosol] + threonine [extracellular]
   Genes: SLC7A9 and SLC7A6 and SLC3A1
   Evidence: PMID 14770309, 14770310
   MetaNetX MNXR105946 Closed in the default model.

1162. MAR05117
   threonine [cytosol] -> threonine [mitochondria]
   Evidence: PMID 911815, 12930836, 16288981
   MetaNetX MNXR104852 Closed in the default model.

1163. MAR05546
   tyrosine [cytosol] + valine [extracellular] <-> tyrosine [extracellular] + valine [cytosol]
   Genes: SLC7A5
   Evidence: PMID 14770309, 14770310
   MetaNetX MNXR105577

1164. MAR05318
   Na+ [extracellular] + tyrosine [extracellular] -> Na+ [cytosol] + tyrosine [cytosol]
   Genes: SLC6A19 or SLC6A14
   MetaNetX MNXR105004

1165. MAR05074
   tyrosine [cytosol] -> tyrosine [extracellular]
   Genes: (SLC7A8 and SLC3A2) or SLC7A2 or SLC7A5 or SLC16A10 or SLC36A1 or SLC7A1 or SLC43A1 or SLC7A7 or SLC7A3 or SLC43A2
   Evidence: PMID 12930836, 16288981, 911815, 10049700, 10574970, 11389679, 11557028, 11564694, 12824232, 14574404
   MetaNetX MNXR105002 Closed in the default model.

1166. MAR05697
   Na+ [extracellular] + tryptophan [cytosol] + tyrosine [extracellular] -> Na+ [cytosol] + tryptophan [extracellular] + tyrosine [cytosol]
   Genes: SLC7A6
   Evidence: PMID 14770309, 14770310
   MetaNetX MNXR105709

1167. MAR05668
   Na+ [extracellular] + tryptophan [extracellular] + tyrosine [cytosol] -> Na+ [cytosol] + tryptophan [cytosol] + tyrosine [extracellular]
   Genes: SLC7A6 or SLC7A5
   Evidence: PMID 14770309, 14770310
   MetaNetX MNXR105680

1168. MAR05772
   Na+ [extracellular] + tryptophan [cytosol] + valine [extracellular] -> Na+ [cytosol] + tryptophan [extracellular] + valine [cytosol]
   Genes: SLC7A6
   Evidence: PMID 14770309, 14770310
   MetaNetX MNXR105774

1169. MAR05673
   Na+ [extracellular] + tryptophan [extracellular] + valine [cytosol] -> Na+ [cytosol] + tryptophan [cytosol] + valine [extracellular]
   Genes: SLC7A6 or SLC7A5
   Evidence: PMID 14770309, 14770310
   MetaNetX MNXR105685

1170. Transport of 3-Hydroxy-L-Kynurenine
   tryptophan [cytosol] + 3-hydroxy-L-kynurenine [extracellular] <-> 3-hydroxy-L-kynurenine [cytosol] + tryptophan [extracellular]
   Genes: SLC7A5

1171. Transport of L-Tryptophan by Atb0 Transporter
   chloride [extracellular] + 2 Na+ [extracellular] + tryptophan [extracellular] -> chloride [cytosol] + 2 Na+ [cytosol] + tryptophan [cytosol]
   Genes: SLC6A14
   Evidence: PMID 18195088
   MetaNetX MNXR104942

1172. Tyrptophan Transport by B0At3
   chloride [extracellular] + Na+ [extracellular] + tryptophan [extracellular] -> chloride [cytosol] + Na+ [cytosol] + tryptophan [cytosol]
   Genes: CLTRN and SLC6A18 Closed in the default model.

1173. MAR05774
   Na+ [extracellular] + tyrosine [cytosol] + valine [extracellular] -> Na+ [cytosol] + tyrosine [extracellular] + valine [cytosol]
   Genes: SLC7A6
   Evidence: PMID 14770309, 14770310
   MetaNetX MNXR105776

1174. MAR05703
   Na+ [extracellular] + tyrosine [extracellular] + valine [cytosol] -> Na+ [cytosol] + tyrosine [cytosol] + valine [extracellular]
   Genes: SLC7A6
   Evidence: PMID 14770309, 14770310
   MetaNetX MNXR105715

1175. MAR05099
   tyrosine [cytosol] + H+ [inner mitochondria] -> H+ [mitochondria] + tyrosine [mitochondria]
   Evidence: PMID 12930836, 16288981, 911815, 10049700, 10574970, 11389679, 11557028, 11564694, 12824232, 14574404
   MetaNetX MNXR105002 Closed in the default model.

1176. Vesicular Transport
   tyrosine [cytosol] -> tyrosine [mitochondria]
   Evidence: PMID 10049700, 10574970, 11389679, 11557028, 11564694, 12824232, 12930836, 14574404, 16288981, 911815
   MetaNetX MNXR105002

1177. MAR09598
   chloride [extracellular] + 2 Na+ [extracellular] + valine [extracellular] -> chloride [cytosol] + 2 Na+ [cytosol] + valine [cytosol]
   Genes: SLC6A9 or SLC6A14 Closed in the default model.

1178. MAR05118
   valine [cytosol] + H+ [inner mitochondria] -> H+ [mitochondria] + valine [mitochondria]
   MetaNetX MNXR105190 Closed in the default model.

1179. Valine Reversible Mitochondrial Transport
   valine [cytosol] <-> valine [mitochondria]
   Evidence: PMID 11004451
   MetaNetX MNXR105190

1180. Valine Transport by B0At3
   chloride [extracellular] + Na+ [extracellular] + valine [extracellular] -> chloride [cytosol] + Na+ [cytosol] + valine [cytosol]
   Genes: CLTRN and SLC6A18 Closed in the default model.

1181. Transport of L-Tyrosine by Atb0 Transporter
   chloride [extracellular] + 2 Na+ [extracellular] + tyrosine [extracellular] -> chloride [cytosol] + 2 Na+ [cytosol] + tyrosine [cytosol]
   Genes: SLC6A14
   Evidence: PMID 18195088
   MetaNetX MNXR104989

1182. Tyrosine Transport by B0At3
   chloride [extracellular] + Na+ [extracellular] + tyrosine [extracellular] -> chloride [cytosol] + Na+ [cytosol] + tyrosine [cytosol]
   Genes: CLTRN and SLC6A18 Closed in the default model.

1183. Transport of L-Phenylalanine by Atb0 Transporter
   chloride [extracellular] + 2 Na+ [extracellular] + phenylalanine [extracellular] -> chloride [cytosol] + 2 Na+ [cytosol] + phenylalanine [cytosol]
   Genes: SLC6A14
   Evidence: PMID 18195088
   MetaNetX MNXR102623

1184. MAR05115
   phenylalanine [cytosol] + H+ [inner mitochondria] -> H+ [mitochondria] + phenylalanine [mitochondria]
   MetaNetX MNXR102635

1185. MAR05116
   phenylalanine [mitochondria] + H+ [inner mitochondria] -> H+ [mitochondria] + phenylalanine [cytosol]
   MetaNetX MNXR105473 Closed in the default model.

1186. Transport of L-Kynurenine
   phenylalanine [cytosol] + kynurenine [extracellular] -> kynurenine [cytosol] + phenylalanine [extracellular]
   Genes: SLC7A8 Closed in the default model.

1187. Transport of Phenylalanine by Y+Lat1 Or Y+Lat2 with Symport of H
   arginine [cytosol] + H+ [extracellular] + phenylalanine [extracellular] -> arginine [extracellular] + H+ [cytosol] + phenylalanine [cytosol]
   Genes: (SLC7A6 and SLC3A2) or (SLC7A7 and SLC3A2)
   Evidence: PMID 11546643, 18195088
   MetaNetX MNXR102638

1188. Phenylalanine Transport by B0At3
   chloride [extracellular] + Na+ [extracellular] + phenylalanine [extracellular] -> chloride [cytosol] + Na+ [cytosol] + phenylalanine [cytosol]
   Genes: CLTRN and SLC6A18 Closed in the default model.

1189. Mitochondrial Carrier (Mc) Tcdb:2.A.29.19.1
   citrulline [cytosol] + ornithine [mitochondria] -> citrulline [mitochondria] + ornithine [cytosol]
   Genes: SLC25A2
   Evidence: PMID 14770309, 14770310
   MetaNetX MNXR105405 Closed in the default model.

1190. MAR06321
   H+ [cytosol] + lysine [mitochondria] -> H+ [mitochondria] + lysine [cytosol]
   Genes: SLC25A15 or SLC25A2
   Evidence: PMID 14598172, 8132483
   MetaNetX MNXR101267

1191. MAR09596
   chloride [extracellular] + lysine [extracellular] + 2 Na+ [extracellular] -> chloride [cytosol] + lysine [cytosol] + 2 Na+ [cytosol]
   Genes: SLC6A9 or SLC6A14 Closed in the default model.

1192. MAR06325
   histidine [cytosol] + H+ [inner mitochondria] -> H+ [mitochondria] + histidine [mitochondria]
   Genes: SLC25A2
   MetaNetX MNXR100645 Closed in the default model.

1193. MAR06326
   histidine [mitochondria] + H+ [inner mitochondria] -> H+ [mitochondria] + histidine [cytosol]
   Genes: SLC25A2
   Evidence: PMID 14598172, 8132483
   MetaNetX MNXR100647 Closed in the default model.

1194. MAR06384
   H+ [cytosol] + histidine [extracellular] + Na+ [extracellular] -> H+ [extracellular] + histidine [cytosol] + Na+ [cytosol]
   Genes: SLC38A5 or SLC38A2 or SLC6A14
   Evidence: PMID 12845534
   MetaNetX MNXR100646

1195. MAR09593
   chloride [extracellular] + histidine [extracellular] + 2 Na+ [extracellular] -> chloride [cytosol] + histidine [cytosol] + 2 Na+ [cytosol]
   Genes: SLC6A9 or SLC6A14 Closed in the default model.

1196. MAR06379
   homoserine [extracellular] + Na+ [extracellular] -> homoserine [cytosol] + Na+ [cytosol]
   Genes: SLC7A2 or SLC7A1 or SLC7A3
   Evidence: PMID 12845534, 10823827, 11452978, 15632147
   MetaNetX MNXR100677 Closed in the default model.

1197. MAR06383
   H+ [cytosol] + homoserine [extracellular] + Na+ [extracellular] -> H+ [extracellular] + homoserine [cytosol] + Na+ [cytosol]
   Genes: SLC7A2 or SLC7A1 or SLC7A3
   Evidence: PMID 12845534
   MetaNetX MNXR100677 Closed in the default model.

1198. MAR04982
   sarcosine [cytosol] <-> sarcosine [extracellular]
   Evidence: PMID 11004451, 4684694, 5096515, 7388024
   MetaNetX MNXR104273

1199. MAR08731
   sarcosine [cytosol] <-> sarcosine [mitochondria]
   MetaNetX MNXR104273

1200. MAR03850
   sarcosine [cytosol] -> sarcosine [peroxisome] Closed in the default model.

1201. MAR09616
   chloride [extracellular] + glycine [extracellular] + Na+ [extracellular] -> chloride [cytosol] + glycine [cytosol] + Na+ [cytosol]
   Genes: SLC6A5 or SLC6A9 Closed in the default model.

1202. MAR05101
   glutamine [cytosol] + H+ [inner mitochondria] -> glutamine [mitochondria] + H+ [mitochondria]
   Evidence: PMID 11004451, 2015813
   MetaNetX MNXR100259 Closed in the default model.

1203. MAR05102
   glutamine [mitochondria] + H+ [inner mitochondria] -> glutamine [cytosol] + H+ [mitochondria]
   MetaNetX MNXR100259 Closed in the default model.

1204. L-Glutamine Transport via Electroneutral Transporter
   glutamine [cytosol] -> glutamine [mitochondria]
   MetaNetX MNXR100259

1205. MAR06380
   glutamine [extracellular] + H+ [cytosol] + Na+ [extracellular] -> glutamine [cytosol] + H+ [extracellular] + Na+ [cytosol]
   Genes: SLC38A5 or SLC38A1 or SLC38A2 or SLC38A4 or SLC6A14
   Evidence: PMID 12845534
   MetaNetX MNXR100261

1206. Transport of L-Glutamine by Atb0 Transporter
   chloride [extracellular] + glutamine [extracellular] + 2 Na+ [extracellular] -> chloride [cytosol] + glutamine [cytosol] + 2 Na+ [cytosol]
   Genes: SLC6A14
   Evidence: PMID 18195088
   MetaNetX MNXR100248

1207. Glutamine Transport by B0At3
   chloride [extracellular] + glutamine [extracellular] + Na+ [extracellular] -> chloride [cytosol] + glutamine [cytosol] + Na+ [cytosol]
   Genes: CLTRN and SLC6A18 Closed in the default model.

1208. Diffusion of Putriscine into the Endothelial Cells
   putrescine [extracellular] <-> putrescine [cytosol]
   Evidence: PMID 9505881, 11564949
   MetaNetX MNXR103339

1209. MAR04959
   putrescine [cytosol] <-> putrescine [mitochondria]
   Evidence: PMID 1526979
   MetaNetX MNXR103339

1210. Transport of Hydroxy-Proline
   alanine [extracellular] + Na+ [extracellular] + trans-4-hydroxy-L-proline [cytosol] -> alanine [cytosol] + Na+ [cytosol] + trans-4-hydroxy-L-proline [extracellular]
   Genes: SLC1A4
   Evidence: PMID 14502423, 17475673
   MetaNetX MNXR95021

1211. Transport of L-Oh-Proline by the Apical Imino Amino Acid Transporters in Kidney And Intestine
   chloride [extracellular] + 2 Na+ [extracellular] + trans-4-hydroxy-L-proline [extracellular] -> chloride [cytosol] + 2 Na+ [cytosol] + trans-4-hydroxy-L-proline [cytosol]
   Genes: CLTRN and SLC6A20
   Evidence: PMID 19657969, 15632147, 18195088, 18400692, 19184091
   MetaNetX MNXR95046

1212. Transport of Trans-4-Hydroxy-L-Proline
   trans-4-hydroxy-L-proline [extracellular] <-> trans-4-hydroxy-L-proline [mitochondria]
   MetaNetX MNXR95022

1213. Alanine Transport by B0At3
   alanine [extracellular] + chloride [extracellular] + Na+ [extracellular] -> alanine [cytosol] + chloride [cytosol] + Na+ [cytosol]
   Genes: CLTRN and SLC6A18 Closed in the default model.

1214. MAR09601
   beta-alanine [extracellular] + chloride [extracellular] + 2 Na+ [extracellular] -> beta-alanine [cytosol] + chloride [cytosol] + 2 Na+ [cytosol]
   Genes: SLC6A6 or SLC6A9 or SLC6A14 Closed in the default model.

1215. MAR07736
   ATP [cytosol] + 3 beta-alanine [cytosol] + H2O [cytosol] -> ADP [cytosol] + 3 beta-alanine [extracellular] + H+ [cytosol] + Pi [cytosol]
   Genes: SLC32A1
   MetaNetX MNXR96211

1216. MAR04952
   beta-alanine [extracellular] -> beta-alanine [cytosol]
   Evidence: PMID 10721894, 11787643, 12269802, 12504794, 16955229, 17401668, 18599538, 3132542, 487087, 551321, 6418146, 7731061, 8010975, 8382624, 8654117, 8899554, 911815, 917262
   MetaNetX MNXR95682 Closed in the default model.

1217. MAR04953
   beta-alanine [cytosol] <-> beta-alanine [mitochondria]
   Evidence: PMID 10721894, 11787643, 12269802, 12504794, 16955229, 17401668, 18599538, 3132542, 487087, 551321, 6418146, 7731061, 8010975, 8382624, 8654117, 8899554, 911815, 917262
   MetaNetX MNXR95682

1218. B-Alanine Secretion via Secretory Vesicle (ATP Driven), EC 2.3.1.65
   ATP [cytosol] + beta-alanine [cytosol] + H2O [cytosol] -> ADP [cytosol] + beta-alanine [extracellular] + H+ [cytosol] + Pi [cytosol]
   Genes: SLC32A1
   Evidence: PMID 12750892, 15383652
   MetaNetX MNXR96211 Closed in the default model.

1219. MAR09602
   beta-alanine [extracellular] + 2 chloride [extracellular] + 3 Na+ [extracellular] -> beta-alanine [cytosol] + 2 chloride [cytosol] + 3 Na+ [cytosol]
   Genes: SLC6A12 Closed in the default model.

1220. Transport of Beta Alanine by Pat1 in Renal And Intestinal Cells
   beta-alanine [extracellular] + H+ [extracellular] -> beta-alanine [cytosol] + H+ [cytosol]
   Genes: SLC36A1
   Evidence: PMID 17123464, 18400692, 11390972, 15345686, 18195088
   Rhea 29461, 29459; MetaNetX MNXR96212 Closed in the default model.

1221. MAR09603
   betaine [extracellular] + 2 chloride [extracellular] + 3 Na+ [extracellular] -> betaine [cytosol] + 2 chloride [cytosol] + 3 Na+ [cytosol]
   Genes: SLC6A12 Closed in the default model.

1222. MAR09604
   4-aminobutyrate [extracellular] + 2 chloride [extracellular] + 3 Na+ [extracellular] -> 4-aminobutyrate [cytosol] + 2 chloride [cytosol] + 3 Na+ [cytosol]
   Genes: SLC6A12 Closed in the default model.

1223. MAR07738
   3 4-aminobutyrate [cytosol] + ATP [cytosol] + H2O [cytosol] -> 3 4-aminobutyrate [extracellular] + ADP [cytosol] + H+ [cytosol] + Pi [cytosol]
   Genes: SLC32A1
   MetaNetX MNXR99916

1224. MAR04691
   4-aminobutyrate [extracellular] + 2 Na+ [extracellular] -> 4-aminobutyrate [cytosol] + 2 Na+ [cytosol]
   Genes: SLC6A13 or SLC6A12 or SLC6A11 or SLC6A1 Closed in the default model.

1225. MAR04692
   4-aminobutyrate [cytosol] <-> 4-aminobutyrate [mitochondria]
   MetaNetX MNXR94993

1226. GABA Secretion via Secretory Vesicle (ATP Driven)
   4-aminobutyrate [cytosol] + ATP [cytosol] + H2O [cytosol] -> 4-aminobutyrate [extracellular] + ADP [cytosol] + H+ [cytosol] + Pi [cytosol]
   Genes: SLC32A1
   Evidence: PMID 12750892, 15383652
   MetaNetX MNXR99916 Closed in the default model.

1227. MAR08354
   4-aminobutyrate [extracellular] + H+ [extracellular] -> 4-aminobutyrate [cytosol] + H+ [cytosol]
   Genes: SLC36A1
   MetaNetX MNXR94994 Closed in the default model.

1228. MAR09613
   4-aminobutyrate [extracellular] + chloride [extracellular] + 2 Na+ [extracellular] -> 4-aminobutyrate [cytosol] + chloride [cytosol] + 2 Na+ [cytosol]
   Genes: SLC6A13 or SLC6A11 or SLC6A1 Closed in the default model.

1229. GABA Transport by Bgt
   4-aminobutyrate [extracellular] + chloride [extracellular] + Na+ [extracellular] -> 4-aminobutyrate [cytosol] + chloride [cytosol] + Na+ [cytosol]
   Genes: SLC6A12 Closed in the default model.

1230. MAR09620
   chloride [extracellular] + choline [extracellular] + Na+ [extracellular] -> chloride [cytosol] + choline [cytosol] + Na+ [cytosol]
   Genes: SLC5A7 Closed in the default model.

1231. MAR04954
   choline [cytosol] <-> choline [extracellular]
   Genes: SLC44A1 or SLC22A2 or SLC44A2 or SLC44A5 or SLC44A3 or SLC22A1 or SLC22A5 or SLC44A4
   Evidence: PMID 16636297, 18632827, 8707261
   Rhea 32754, 32751; MetaNetX MNXR96693

1232. MAR07734
   choline [extracellular] + Na+ [extracellular] -> choline [cytosol] + Na+ [cytosol]
   Genes: SLC5A7
   MetaNetX MNXR96707 Closed in the default model.

1233. MAR08657
   choline [cytosol] <-> choline [mitochondria]
   Rhea 32754, 32751; MetaNetX MNXR96694

1234. MAR08361
   choline [cytosol] -> choline [nucleus]
   Rhea 32754, 32751; MetaNetX MNXR96693 Closed in the default model.

1235. MAR08524
   choline [cytosol] -> choline [Golgi apparatus]
   Rhea 32754, 32751; MetaNetX MNXR96693 Closed in the default model.

1236. MAR08526
   choline [cytosol] -> choline [endoplasmic reticulum]
   Rhea 32754, 32751; MetaNetX MNXR96693 Closed in the default model.

1237. Chloride Transport via Hydroxide Antiport (2:1), EC 2.7.3.2
   2 chloride [extracellular] + H2O [cytosol] -> 2 chloride [cytosol] + H2O [extracellular]
   Genes: SLC26A6
   Evidence: PMID 12759755
   MetaNetX MNXR96768 Closed in the default model.

1238. Neurotransmitter:Sodium Symporter (Nss) Tcdb:2.A.22.3.3, EC 2.3.1.86
   chloride [extracellular] + Na+ [extracellular] + taurine [extracellular] -> chloride [cytosol] + Na+ [cytosol] + taurine [cytosol]
   Genes: SLC6A6
   Evidence: PMID 12719981

1239. MAR04986
   taurine [cytosol] <-> taurine [peroxisome]
   Genes: SLC6A6
   MetaNetX MNXR104733

1240. MAR05452
   Na+ [cytosol] + taurine [cytosol] <-> Na+ [peroxisome] + taurine [peroxisome]
   Genes: SLC6A6
   MetaNetX MNXR104735

1241. Secretion of Taurine
   taurine [cytosol] -> taurine [extracellular]
   Evidence: PMID 14992263
   MetaNetX MNXR104733

1242. MAR05451
   2 Na+ [extracellular] + taurine [extracellular] -> 2 Na+ [cytosol] + taurine [cytosol]
   Genes: SLC6A6

1243. Transport of Taurine by Pat1
   H+ [extracellular] + taurine [extracellular] -> H+ [cytosol] + taurine [cytosol]
   Genes: SLC36A1
   Evidence: PMID 19074966, 18195088, 18400692, 15345686, 17123464, 11416204
   MetaNetX MNXR104731 Closed in the default model.

1244. Transport of Guanidinoacetic Acid
   chloride [extracellular] + 2 Na+ [extracellular] + guanidinoacetate [extracellular] -> chloride [cytosol] + guanidinoacetate [cytosol] + 2 Na+ [cytosol] Closed in the default model.

1245. Transport of Guanidinoacetic Acid
   guanidinoacetate [extracellular] <-> guanidinoacetate [cytosol]

1246. Transport of 3-Ureidopropionate
   chloride [extracellular] + 2 Na+ [extracellular] + 3-ureidopropionate [extracellular] -> 3-ureidopropionate [cytosol] + chloride [cytosol] + 2 Na+ [cytosol] Closed in the default model.

1247. Carnitine Transport by Atb0
   chloride [extracellular] + L-carnitine [extracellular] + 2 Na+ [extracellular] -> chloride [cytosol] + L-carnitine [cytosol] + 2 Na+ [cytosol]
   Genes: SLC6A14

1248. MAR08676
   L-carnitine [cytosol] <-> L-carnitine [extracellular]
   Genes: SLC22A4 or SLC22A5
   MetaNetX MNXR96910

1249. MAR08677
   L-carnitine [extracellular] + Na+ [extracellular] -> L-carnitine [cytosol] + Na+ [cytosol]
   Genes: SLC22A16 or SLC22A15 or SLC22A5
   MetaNetX MNXR96433 Closed in the default model.

1250. MAR00158
   butyryl-CoA [mitochondria] + L-carnitine [cytosol] <-> butyryl-CoA [cytosol] + L-carnitine [mitochondria]
   Genes: ELOVL5 or AGPAT4 or PNPLA3 or TAFAZZIN or LPCAT3 or LPGAT1 or MBOAT7 or ESCO1 or MBOAT2 or EGFR or OXSM or AGPAT3 or SLC33A1 or ELOVL6 or ESCO2 or LPCAT4 or HYAL3 or ELOVL2
   Evidence: PMID 14598172, 6361812, 8132483
   MetaNetX MNXR105470

1251. MAR00157
   butyryl-CoA [cytosol] -> butyryl-CoA [mitochondria] Closed in the default model.

1252. Transport of Hexadecenoate (N-C16:1) via Carnitine Antiport, Mitochondrial, EC 2.7.1.91
   L-carnitine [mitochondria] + palmitolate [cytosol] <-> L-carnitine [cytosol] + palmitolate [mitochondria]
   Evidence: PMID 22041191

1253. MAR02590
   L-carnitine [cytosol] -> L-carnitine [mitochondria]
   Genes: SLC25A20 or SLC22A5
   Evidence: PMID 10460205, 1296165, 16288981, 17466261, 2199597, 6219439, 6361812, 8353366
   MetaNetX MNXR95412 Closed in the default model.

1254. MAR03026
   L-carnitine [cytosol] -> L-carnitine [peroxisome]
   Genes: SLC22A5
   Evidence: PMID 10460205, 1296165, 16288981, 17466261, 2199597, 6219439, 6361812, 8353366 Closed in the default model.

1255. Facilitated Diffusion
   L-carnitine [cytosol] + L-palmitoylcarnitine [peroxisome] <-> L-carnitine [peroxisome] + L-palmitoylcarnitine [cytosol]
   Evidence: PMID 14598172, 1735445, 18406340, 1988962, 2351134, 2355017, 6361812, 7892212, 8132483
   MetaNetX MNXR105417

1256. Esterification of Butyrylcoa to Butyrylcarnitine for Transport
   butyryl-CoA + L-carnitine <-> CoA + O-butanoylcarnitine  (peroxisome)
   Genes: CROT
   Evidence: PMID 11356164, 15492013

1257. Transport of Bytyrylcarnitine from Peroxisomes
   O-butanoylcarnitine [peroxisome] <-> O-butanoylcarnitine [cytosol]
   Genes: SLC25A20
   Evidence: PMID 11257506

1258. Transport of Bytyrylcarnitine into Mitochondrial Matrix
   O-butanoylcarnitine [cytosol] <-> O-butanoylcarnitine [mitochondria]
   Genes: SLC25A20
   Evidence: PMID 11257506
   MetaNetX MNXR96415

1259. Esterification of Of Hexanoylcoa for Transport into Cytosol
   hexanoyl-CoA + L-carnitine <-> CoA + Hexanoyl Carnitine  (peroxisome)
   Genes: CROT
   Evidence: PMID 15492013

1260. Transport of Hexanoylcarnitine into Cytosol
   Hexanoyl Carnitine [peroxisome] <-> Hexanoyl Carnitine [cytosol]
   Genes: SLC25A20
   Evidence: PMID 11257506

1261. Transport of Hexanoyl Carnitine
   Hexanoyl Carnitine [extracellular] <-> Hexanoyl Carnitine [cytosol]

1262. Transport of L-Palmitoylcarnitine
   L-palmitoylcarnitine [cytosol] + Na+ [cytosol] -> Na+ [extracellular] + L-palmitoylcarnitine [extracellular]
   Genes: SLC22A5 Closed in the default model.

1263. Transport of L-Palmitoylcarnitine
   L-palmitoylcarnitine [extracellular] <-> L-palmitoylcarnitine [cytosol]

1264. MAR02777
   L-carnitine [cytosol] -> L-carnitine [endoplasmic reticulum]
   Genes: SLC22A5
   Evidence: PMID 10460205, 1296165, 16288981, 17466261, 2199597, 6219439, 6361812, 8353366
   MetaNetX MNXR96906 Closed in the default model.

1265. Utilized Transport
   arachidonate [cytosol] + L-carnitine [endoplasmic reticulum] -> arachidonate [endoplasmic reticulum] + L-carnitine [cytosol]
   Evidence: PMID 17466261
   MetaNetX MNXR106317 Closed in the default model.

1266. L-Carnitine Outward Transport (H+ Antiport)
   H+ [extracellular] + L-carnitine [cytosol] -> H+ [cytosol] + L-carnitine [extracellular]
   Genes: SLC22A4
   Evidence: PMID 12883891
   MetaNetX MNXR96910 Closed in the default model.

1267. Transport of Hexadecenoate (N-C16:1) via Carnitine Antiport, EC 2.7.8.27
   L-carnitine [extracellular] + palmitolate [cytosol] <-> L-carnitine [cytosol] + palmitolate [extracellular]
   Evidence: PMID 22041191

1268. Facilitated Diffusion
   L-carnitine [cytosol] + linoleic-carnitine [peroxisome] -> L-carnitine [peroxisome] + linoleic-carnitine [cytosol]
   Evidence: PMID 14598172, 1735445, 18406340, 1988962, 2351134, 2355017, 6361812, 7892212, 8132483
   MetaNetX MNXR105419

1269. Transport of Linoleyl Carnitine, Sodium Symport, EC 3.1.1.4
   linoleic-carnitine [cytosol] + Na+ [cytosol] -> Na+ [extracellular] + linoleic-carnitine [extracellular] Closed in the default model.

1270. Transport of Linoleyl Carnitine
   linoleic-carnitine [extracellular] -> linoleic-carnitine [cytosol] Closed in the default model.

1271. Transport of Linoleyl Carnitine, Diffusion
   linoleic-carnitine [cytosol] -> linoleic-carnitine [extracellular] Closed in the default model.

1272. Facilitated Diffusion
   L-carnitine [cytosol] + arachidonyl-carnitine [peroxisome] -> arachidonyl-carnitine [cytosol] + L-carnitine [peroxisome]
   Evidence: PMID 14598172, 1735445, 18406340, 1988962, 2351134, 2355017, 6361812, 7892212, 8132483
   MetaNetX MNXR105421

1273. Utilized Transport
   L-carnitine [endoplasmic reticulum] + palmitate [cytosol] <-> L-carnitine [cytosol] + palmitate [endoplasmic reticulum]
   Evidence: PMID 17466261
   MetaNetX MNXR106318

1274. Utilized Transport
   L-carnitine [endoplasmic reticulum] + oleate [cytosol] <-> L-carnitine [cytosol] + oleate [endoplasmic reticulum]
   Evidence: PMID 17466261
   MetaNetX MNXR106319

1275. Utilized Transport
   L-carnitine [endoplasmic reticulum] + stearidonic acid [cytosol] <-> L-carnitine [cytosol] + stearidonic acid [endoplasmic reticulum]
   Evidence: PMID 17466261
   MetaNetX MNXR106320

1276. Utilized Transport
   gamma-linolenate [endoplasmic reticulum] + L-carnitine [cytosol] -> gamma-linolenate [cytosol] + L-carnitine [endoplasmic reticulum]
   Evidence: PMID 17466261
   MetaNetX MNXR106322 Closed in the default model.

1277. MAR00403
   ATP [cytosol] + gamma-linolenate [cytosol] + H2O [cytosol] -> ADP [cytosol] + gamma-linolenate [extracellular] + H+ [cytosol] + Pi [cytosol]
   Genes: ABCA1
   Evidence: PMID 16858612
   MetaNetX MNXR105492

1278. MAR00016
   0.0001 (10Z)-heptadecenoic acid + 0.0023 (11Z,14Z)-eicosadienoic acid + 0.0003 (11Z,14Z,17Z)-eicosatrienoic acid + 0.0002 (13Z)-eicosenoic acid + 0.003 (13Z)-octadecenoic acid + 0.0001 (13Z,16Z)-docosadienoic acid + 0.0001 (4Z,7Z,10Z,13Z,16Z)-DPA + 0.0001 (6Z,9Z)-octadecadienoic acid + 0.0001 (6Z,9Z,12Z,15Z,18Z)-TPA + 0.0001 (6Z,9Z,12Z,15Z,18Z,21Z)-THA + 0.0001 (7Z)-octadecenoic acid + 0.0004 (7Z)-tetradecenoic acid + 0.0023 (9E)-tetradecenoic acid + 0.0001 (9Z,12Z,15Z,18Z)-TTA + 0.0001 (9Z,12Z,15Z,18Z,21Z)-TPA + 0.0001 10,13,16,19-docosatetraenoic acid + 0.0001 10,13,16-docosatriynoic acid + 0.0001 12,15,18,21-tetracosatetraenoic acid + 0.0001 13,16,19-docosatrienoic acid + 0.0045 7-palmitoleic acid + 0.0002 8,11-eicosadienoic acid + 0.001 9-eicosenoic acid + 0.0037 9-heptadecylenic acid + 0.0008 adrenic acid + 0.0051 arachidonate + 0.0002 behenic acid + 0.0001 cerotic acid + 0.0001 cis-cetoleic acid + 0.0002 cis-erucic acid + 0.0046 cis-gondoic acid + 0.0204 cis-vaccenic acid + 0.0012 DHA + 0.0021 dihomo-gamma-linolenate + 0.0009 DPA + 0.0009 eicosanoate + 0.0001 elaidate + 0.0009 EPA + 0.0005 gamma-linolenate + 0.0001 henicosanoic acid + 0.0061 lauric acid + 0.0001 lignocerate + 0.1573 linoleate + 0.0073 linolenate + 0.0001 margaric acid + 0.0001 mead acid + 0.035 myristic acid + 0.0001 nervonic acid + 0.0001 nonadecylic acid + 0.383 oleate + 0.0004 omega-3-arachidonic acid + 0.2478 palmitate + 0.0395 palmitolate + 0.0039 pentadecylic acid + 0.0001 physeteric acid + 0.0613 stearate + 0.0001 stearidonic acid + 0.0001 tricosanoic acid + 0.0001 tridecylic acid + 0.0001 ximenic acid -> NEFA blood pool out  (extracellular) Closed in the default model.

1279. MAR00400
   gamma-linolenate [extracellular] -> gamma-linolenate [cytosol]
   Genes: SLC27A6 or FABP3 or SLC27A1 or CD36 or SLC27A3 or FABP2 or FABP1 or FABP7 or FABP5 or SLC27A4 or FABP6 or FABP4 or FABP12 or FABP9
   Evidence: PMID 12883891, 12856180, 11023036, 1554704, 18021224, 4553030, 793184, 8725559, 8781017, 12739169
   MetaNetX MNXR101114

Subsystem: Transport reactions